Metabolite Repair in an organism or community that the file does not name
Subsystem of GCF_964239495.1 (pascalaldo/bigg_models_data), a genome-scale metabolic model of an organism or community that the file does not name. It holds 6 reactions and 1 gene.
The model file names no subsystems; reactions are grouped by the subsystem or pathway that their identifiers have in BiGG, VMH, KEGG or MetaCyc, so a group may be only a fragment of its pathway.

reaction | equation | compartment | EC | gene rule | PMID
NADHHR: NADH hydratase | H2O + NADH => (R)-NADHX | cytosol | - | none (spontaneous) | -
NADHXE: NADHX epimerase | Adenosine 5'-(3-{5-[(2S)-5-carbamoyl-2-hydroxy-3,4-dihydropyridin-1-yl]-5-deoxy-?-D-ribofuranosyl} dihydrogen diphosphate) <=> (R)-NADHX | cytosol | - | CLOINNGCF_964239495_07820 | -
NADHXD: NADHX dehydratase | ADP + Adenosine 5'-(3-{5-[(2S)-5-carbamoyl-2-hydroxy-3,4-dihydropyridin-1-yl]-5-deoxy-?-D-ribofuranosyl} dihydrogen diphosphate) => AMP + H+ + NADH + Phosphate | cytosol | - | CLOINNGCF_964239495_07820 | -
NADPHHR: NADPH hydratase | H2O + NADPH => (R)-NADPHX | cytosol | - | none (spontaneous) | -
NADPHXE: NADPHX epimerase | (R)-NADPHX <=> (S)-NADPHX | cytosol | - | CLOINNGCF_964239495_07820 | -
NADPHXD: NADPHX dehydratase | ADP + (S)-NADPHX => AMP + H+ + NADPH + Phosphate | cytosol | - | CLOINNGCF_964239495_07820 | -